Glutamate metabolism in an organism or community that the file does not name
Subsystem of GCF_964252155.1 (pascalaldo/bigg_models_data), a genome-scale metabolic model of an organism or community that the file does not name. It holds 6 reactions and 12 genes.
The model file names no subsystems; reactions are grouped by the subsystem or pathway that their identifiers have in BiGG, VMH, KEGG or MetaCyc, so a group may be only a fragment of its pathway.

- N-Acetyl-D-glucosamine 1-phosphate + H+ + UTP <-> Diphosphate + UDP-N-acetyl-D-galactosamine in the cytosol. UDP N acetylglucosamine diphosphorylase (EC 2.7.7.23), encoded by CLOINNGCF_964252155_19190.
- ATP + L-Glutamate + Ammonium -> ADP + L-Glutamine + H+ + Phosphate in the cytosol. Glutamine synthetase (EC 6.3.1.2), encoded by CLOINNGCF_964252155_12990 or CLOINNGCF_964252155_13475.
- L-Glutamine + H2O -> L-Glutamate + Ammonium in the cytosol. Glutaminase (EC 1.4.1.13, 1.4.7.1, 3.5.1.2, 3.5.1.38, 4.3.3.6, 6.3.4.2, 6.3.5.2, 6.3.5.4, 6.3.5.5), encoded by CLOINNGCF_964252155_13660 or CLOINNGCF_964252155_18820.
- L-Glutamate + H2O + NADP+ <-> 2-Oxoglutarate + H+ + NADPH + Ammonium in the cytosol. Glutamate dehydrogenase (NADP) (EC 1.4.1.13, 1.4.1.3, 1.4.1.4), encoded by CLOINNGCF_964252155_10690 or CLOINNGCF_964252155_13010.
- 2-Oxoglutarate + L-Glutamine + H+ + NADH -> 2 L-Glutamate + NAD+ in the cytosol. Glutamate synthase  NADH2 (EC 1.4.1.14), encoded by CLOINNGCF_964252155_13660 or (CLOINNGCF_964252155_12995 and CLOINNGCF_964252155_13000 and CLOINNGCF_964252155_13005 and CLOINNGCF_964252155_19680).
- 2-Oxoglutarate + L-Glutamine + H+ + NADPH -> 2 L-Glutamate + NADP+ in the cytosol. Glutamate synthase (NADPH) (EC 1.4.1.13), encoded by CLOINNGCF_964252155_13000 or CLOINNGCF_964252155_13660 or (CLOINNGCF_964252155_03245 and CLOINNGCF_964252155_13000).